Peptidoglycan biosynthesis in Streptococcus sp. HSISB1
Subsystem of 1316409.3 (emmamglass/PATHGENN), a genome-scale metabolic model of Streptococcus sp. HSISB1. It holds 7 reactions and 9 genes.
The model file names no subsystems; reactions are grouped by the subsystem or pathway that their identifiers have in BiGG, VMH, KEGG or MetaCyc, so a group may be only a fragment of its pathway.
Identifiers like sif:Sinf_0296 are KEGG genes, often of other species, which seem to stand in for this genome's matching genes.

reaction | equation | compartment | EC | gene rule | PMID
Undecaprenyl-diphosphate phosphohydrolase | Bactoprenyl diphosphate + H2O → Undecaprenylphosphate + Phosphate + 2 H+ | cytosol | 3.6.1.27 | sif:Sinf_0296 or sif:Sinf_1524 | -
Udpmurac(Oyl-L-Ala-D-Gamma-Glu-L-Lys-D-Ala-D-Ala):Undecaprenyl-Phosphate Phospho-N-Acetylmuramoyl-Pentapeptide-Transferase | UDPMurAc(oyl-L-Ala-D-gamma-Glu-L-Lys-D-Ala-D-Ala) + Undecaprenylphosphate ⇌ MurAc(oyl-L-Ala-D-gamma-Glu-L-Lys-D-Ala-D-Ala)-diphospho- undecaprenol + UMP | cytosol | 2.7.8.13 | sga:GALLO_0412 or slu:KE3_0455 | -
Udp-N-Acetylmuramoyl-L-Alanyl-Gamma-D-Glutamyl-Meso-2,6-Diaminopimeloyl-D-Alanyl-D-Alanine:Undecaprenyl-Phosphate Phospho-N-Acetylmuramoyl-Pentapeptide-Transferase | Undecaprenylphosphate + UDP-N-acetylmuramoyl-L-alanyl-D-glutamyl-6-carboxy-L-lysyl-D-alanyl- D-alanine ⇌ UMP + Undecaprenyl-diphospho-N-acetylmuramoyl-L-alanyl-D-glutamyl-meso-2-6-diaminopimeloyl-D-alanyl-D-alanine | cytosol | 2.7.8.13 | sga:GALLO_0412 or slu:KE3_0455 | -
Udp-N-Acetyl-D-Glucosamine:Undecaprenyl-Diphospho-N-Acetylmuramoyl-L-Alanyl-Gamma-D-Glutamyl-Meso-2,6-Diaminopimeloyl-D-Alanyl-D-Alanine 4-Beta-N-Acetylglucosaminlytransferase | Undecaprenyl-diphospho-N-acetylmuramoyl-L-alanyl-D-glutamyl-meso-2-6-diaminopimeloyl-D-alanyl-D-alanine + UDP-N-acetylglucosamine ⇌ Undecaprenyl-diphospho-N-acetylmuramoyl--N-acetylglucosamine-L-ala-D-glu-meso-2-6-diaminopimeloyl-D-ala-D-ala + UDP | cytosol | 2.4.1.227 | sif:Sinf_0476 | -
Udp-N-Acetyl-D-Glucosamine:N-Acetyl-Alpha-D-Muramyl(Oyl-L-Ala-Gamma-D-Glu-L-Lys-D-Ala-D-Ala)-Diphosphoundecaprenol 4-Beta-N-Acetylglucosaminlytransferase | MurAc(oyl-L-Ala-D-gamma-Glu-L-Lys-D-Ala-D-Ala)-diphospho- undecaprenol + UDP-N-acetylglucosamine ⇌ Undecaprenyl-diphospho-N-acetylmuramoyl-(N-acetylglucosamine)-L-alanyl-gamma-D-glutamyl-L-lysyl-D-alanyl-D-alanine + UDP | cytosol | 2.4.1.227 | sif:Sinf_0476 | -
Udp-N-Acetylmuramoyl-L-Alanyl-D-Glutamate:L-Lysine Gamma-Ligase (Adp-Forming) | L-Lysine + ATP + UDP-N-acetylmuramoyl-L-alanyl-D-glutamate → UDP-N-acetylmuramoyl-L-alanyl-D-glutamyl-L-lysine + ADP + Phosphate + H+ | cytosol | 6.3.2.7 | sga:GALLO_1770 | -
Udp-N-Acetylmuramoyl-L-Alanyl-D-Glutamyl-L-Lysine:Alanyl-D-Alanine Ligase (Adp-Forming) | UDP-N-acetylmuramoyl-L-alanyl-D-glutamyl-L-lysine + ATP + Ala-Ala ⇌ UDP-N-acetylmuramoyl-L-alanyl-D-glutamyl-L-lysyl-D-alanyl-D-alanine + ADP + Phosphate + H+ | cytosol | 6.3.2.10 | slac:SKTS_14590 or sif:Sinf_0534 or halk:CUU95_12670 | -